threonine synthesis in Arabidopsis thaliana
Subsystem of Arabidopsis_CoreModel (ankueken/SCC), a genome-scale metabolic model of Arabidopsis thaliana. It holds 3 reactions and 3 genes.

- H2O, water [chloroplast] + O-Phosphohomoserine [chloroplast] + Enzyme_GPR_39 -> Enzyme_GPR_39_complex. Threonine synthase_k1 (EC 4.2.3.1), encoded by 2*(MTO2 or AT1G72810).
- Enzyme_GPR_39_complex -> H2O, water [chloroplast] + O-Phosphohomoserine [chloroplast] + Enzyme_GPR_39. Threonine synthase_k1 (EC 4.2.3.1), encoded by 2*(MTO2 or AT1G72810).
- Enzyme_GPR_39_complex -> Orthophosphate [chloroplast] + Threonine [chloroplast] + Enzyme_GPR_39. Threonine synthase_k2 (EC 4.2.3.1), encoded by 2*(MTO2 or AT1G72810).